L-homophenylalanine biosynthesis in an organism or community that the file does not name
Subsystem of Fischerella-sp-NIES-3754 (paromita98/RECONSTRUCTION-OF-GENOME-SCALE-METABOLIC-MODEL), a genome-scale metabolic model of an organism or community that the file does not name. It holds 3 reactions and 2 genes.

1. L-phenylalanine:pyruvate aminotransferase, EC 2.6.1.58
   Pyruvate + L-Phenylalanine <=> L-Alanine + Phenylpyruvate  (cytosol)

2. L-tyrosine:pyruvate aminotransferase, EC 2.6.1.58
   Pyruvate + L-Tyrosine <=> L-Alanine + p-hydroxyphenylpyruvate  (cytosol)

3. L-Phenylalanine:2-oxoglutarate aminotransferase, EC 2.6.1.1, 2.6.1.57, 2.6.1.27
   2-Oxoglutarate + L-Phenylalanine <=> L-Glutamate + Phenylpyruvate  (cytosol)
   Genes: NZ_AP017305_1_1701530_1700427 or NZ_AP017305_1_3475754_3476911